G_beta-Alanine metabolism in an organism or community that the file does not name
Subsystem of H. lacustris strain nies (asaldivar93/haematococcus_lacustris), a genome-scale metabolic model of an organism or community that the file does not name. It holds 3 reactions and 2 genes.
The model file names no subsystems; reactions are grouped by the subsystem or pathway that their identifiers have in BiGG, VMH, KEGG or MetaCyc, so a group may be only a fragment of its pathway.

1. primary-amine oxidase, EC 1.4.3.21, 1.4.3.22, 1.4.3.6
   propane-1,3-diamine + H2O + O2 → 3-aminopropanal + H2O2 + NH4(+)  (chloroplast)
   Rhea 30895|30896|30897|30898; KEGG R03139; MetaNetX MNXR94687

2. 3-aminopropanal:NAD+ oxidoreductase, EC 1.2.1.-, 1.2.1.19, 1.2.1.3, 1.2.1.5
   3-aminopropanal + H2O + NAD(+) → beta-alanine + 2 H+ + NADH  (chloroplast)
   Genes: GFH17573.1
   Rhea 30695|30696|30697|30698; KEGG R00904; MetaNetX MNXR152952

3. Propanoyl-CoA:(acceptor) 2,3-oxidoreductase, EC 1.3.8.1, 1.3.8.4, 1.3.8.7, 1.3.99.3
   FAD + propanoyl-CoA ⇌ FADH2 + acryloyl-CoA  (mitochondrion)
   Genes: GFH06166.1
   Rhea 31287|31288|31289|31290; KEGG R00924; MetaNetX MNXR146098